AGORA2 Escherichia coli KTE207: Purine catabolism
Organism: Escherichia coli KTE207
17 reactions and 28 genes.

reaction | equation | compartment | EC | gene rule | PMID
5AIZCDC: 5aizc decarboxylase | 5-amino-1-(5-phospho-D-ribosyl)imidazole-4-carboxylate + H+ -> 5-amino-1-(5-phospho-D-ribosyl)imidazole + CO2 | cytosol | 4.1.1.21 | (A15O_RS17035 and A15O_RS17030) or A15O_RS17035 or A15O_RS17030 | -
5HISAH: 5-Hydroxyisourate amidohydrolase | 5-Hydroxyisourate + H2O <-> 5-Hydroxy-2-oxo-4-ureido-2,5-dihydro-1H-imidazole-5-carboxylate + H+ | cytosol | - | WP_000126540.1 or A15O_RS14210 | -
ADA: Adenosine Deaminase | Adenosine + H2O + H+ -> Inosine + Ammonium | cytosol | 3.5.4.4 | A15O_RS11655 or WP_000567504.1 | -
PUNP5: Purine-Nucleoside Phosphorylase (Inosine) | Inosine + phosphate <-> Hypoxanthine + alpha-D-Ribose 1-phosphate | cytosol | 2.4.2.1, 2.4.2.15 | A15O_RS19910 or A15O_RS07655 or (WP_000224879.1 or WP_000283878.1) | -
PUNP6: Purine-Nucleoside Phosphorylase (Deoxyinosine) | Deoxyinosine + phosphate <-> 2-Deoxy-D-ribose 1-phosphate + Hypoxanthine | cytosol | 2.4.2.1, 2.4.2.4 | A15O_RS19910 or A15O_RS07655 or (WP_000224879.1 or WP_000283878.1) | -
PUNP2: Purine-Nucleoside Phosphorylase (Deoxyadenosine) | 2-deoxyadenosine + phosphate <-> 2-Deoxy-D-ribose 1-phosphate + Adenine | cytosol | 2.4.2.1 | A15O_RS19910 or A15O_RS07655 or (WP_000224879.1 or WP_000283878.1) | -
PUNP4: Purine-Nucleoside Phosphorylase (Deoxyguanosine) | Deoxyguanosine + phosphate <-> 2-Deoxy-D-ribose 1-phosphate + Guanine | cytosol | 2.4.2.1, 2.4.2.4 | A15O_RS19910 or A15O_RS07655 or (WP_000224879.1 or WP_000283878.1) | -
GUAD: Guanine Deaminase | Guanine + H2O + H+ -> Ammonium + Xanthine | cytosol | 3.5.4.3 | (A15O_RS05475 or WP_000012245.1) or (WP_000567504.1 or A15O_RS11655) | -
XPPTr: Xanthine phosphoribosyltransferase, reversible | Diphosphate + Xanthosine 5-phosphate <-> 5-Phospho-alpha-D-ribose 1-diphosphate + Xanthine | cytosol | 2.4.2.22, 2.4.2.8 | A15O_RS19190 or A15O_RS18280 or WP_001291991.1 | -
r0502: Xanthine:NAD+ Oxidoreductase | H2O + NAD+ + Xanthine -> H+ + NADH + Urate | cytosol | 1.17.1.4 | A15O_RS05550 and A15O_RS05555 and A15O_RS05560 | -
PUNP3: Purine-Nucleoside Phosphorylase (Guanosine) | Guanosine + phosphate <-> Guanine + alpha-D-Ribose 1-phosphate | cytosol | 2.4.2.1, 2.4.2.15 | A15O_RS19910 or A15O_RS07655 or (WP_000283878.1 or WP_000224879.1) | -
PNSDOPRT: Purine nucleoside:orthophosphate ribosyltransferase | Nebularine + phosphate <-> Purine + alpha-D-Ribose 1-phosphate | cytosol | - | WP_000224879.1 or WP_000283878.1 | -
ADNUC: adenosine hydrolase | Adenosine + H2O -> Adenine + D-ribose | cytosol | 3.2.2.8 | A15O_RS08760 or A15O_RS19680 | -
ALLTN: allantoinase | Allantoin + H2O -> allantoate + H+ | cytosol | 3.5.2.5 | A15O_RS17085 | -
NTD11: 5-Nucleotidase (IMP) | H2O + IMP -> Inosine + phosphate | cytosol | 3.1.3.5, 3.1.3.99 | A15O_RS22645 or A15O_RS22660 or A15O_RS22655 or A15O_RS17230 | -
URDGLYCD: ureidoglycolate dehydrogenase | NAD+ + (-)-Ureidoglycolate -> H+ + NADH + Oxalureate | cytosol | 1.1.1.154 | (A15O_RS17060 or WP_000703882.1 or WP_000214539.1) or (WP_000214539.1 or WP_000703882.1 or A15O_RS17060) | -
URDGLYCR: (S)-urdglyc[c]:nad[c]P+ oxidoreductase | NADP+ + (-)-Ureidoglycolate <-> H+ + NADPH + Oxalureate | cytosol | 1.1.1.154 | (WP_000214539.1 or WP_000703882.1 or A15O_RS17060) or (WP_000214539.1 or A15O_RS17060 or WP_000703882.1) | -